One subsystem of Path2Models BMID000000140955, a genome-scale metabolic model of Leptotrichia buccalis (strain ATCC 14201 / DSM 1135 / JCM 12969 / NCTC 10249): 12 reactions and 16 genes.
The model assigns no subsystems; reactions are grouped by the KEGG pathway of their KEGG reaction, so a group may be only a fragment of its pathway. Arrows are two-way because the pipeline did not curate directions.

1. acetyl-CoA:acetoacetyl-CoA C-acetyltransferase (thioester-hydrolysing, carboxymethyl-forming), EC 2.3.3.10, 4.1.3.5
   H(+) + CoA + (3S)-3-hydroxy-3-methylglutaryl-CoA(5-) <=> acetoacetyl-CoA(4-) + H2O + acetyl-CoA(4-)  (intracellular)
   Genes: Lebu_0852

2. 1-Deoxy-D-xylulose-5-phosphate pyruvate-lyase (carboxylating), EC 2.2.1.7
   H(+) + pyruvate + D-glyceraldehyde 3-phosphate <=> CO(2) + 1-deoxy-D-xylulose 5-phosphate(2-)  (intracellular)
   Genes: Lebu_0843 or MetaCyc_GHCR_869_MONOMER

3. ATP:(R)-5-diphosphomevalonate carboxy-lyase (adding ATP; isopentenyl-diphosphate-forming), EC 4.1.1.33
   H(+) + CO(2) + ADP + Isopentenyl diphosphate + phosphate <=> ATP + (R)-Mevalonate-5-diphosphate  (intracellular)
   Genes: Lebu_0141 or MetaCyc_GHCR_147_MONOMER

4. ATP:(R)-5-phosphomevalonate phosphotransferase, EC 2.7.4.2
   (R)-Mevalonate-5-diphosphate + ADP <=> H(+) + ATP + (R)-5-phosphonatomevalonate(3-)  (intracellular)
   Genes: Lebu_1674 or MetaCyc_GHCR_1702_MONOMER

5. ATP:(R)-mevalonate 5-phosphotransferase, EC 2.7.1.36
   H(+) + (R)-5-phosphonatomevalonate(3-) + ADP <=> ATP + (R)-mevalonate  (intracellular)
   Genes: Lebu_0142 or MetaCyc_GHCR_148_MONOMER

6. (R)-Mevalonate:NAD+ oxidoreductase (CoA-acetylating), EC 1.1.1.88
   2 H(+) + 2 NADH(2-) + (3S)-3-hydroxy-3-methylglutaryl-CoA(5-) <=> CoA + (R)-mevalonate + 2 NAD(+)  (intracellular)
   Genes: Lebu_0850

7. (R)-Mevalonate:NADP+ oxidoreductase (CoA acylating), EC 1.1.1.34
   2 H(+) + (3S)-3-hydroxy-3-methylglutaryl-CoA(5-) + 2 NADPH <=> CoA + (R)-mevalonate + 2 NADP(+)  (intracellular)
   Genes: Lebu_0850 or MetaCyc_GHCR_876_MONOMER

8. Isopentenyl-diphosphate delta3-delta2-isomerase, EC 5.3.3.2
   Dimethylallyl diphosphate <=> Isopentenyl diphosphate  (intracellular)
   Genes: Lebu_1675 or MetaCyc_GHCR_1703_MONOMER

9. GPPSYN-RXN, EC 2.5.1.1, 2.5.1.10, 2.5.1.29
   Dimethylallyl diphosphate + Isopentenyl diphosphate <=> Geranyl diphosphate + diphosphate(3-)  (intracellular)
   Genes: Lebu_0467

10. Geranyl-diphosphate:isopentenyl-diphosphate geranyltrans-transferase, EC 2.5.1.1, 2.5.1.10, 2.5.1.29
   Geranyl diphosphate + Isopentenyl diphosphate <=> diphosphate(3-) + Farnesyl diphosphate  (intracellular)
   Genes: Lebu_0467

11. (2E,6E)-farnesyl-diphosphate:isopentenyl-diphosphate cistransferase (adding 8 isopentenyl units), EC 2.5.1.31
   Farnesyl diphosphate + 8 Isopentenyl diphosphate <=> 8 diphosphate(3-) + Undecaprenyl diphosphate  (intracellular)
   Genes: Lebu_2255 or MetaCyc_GHCR_2320_MONOMER

12. trans,trans-Farnesyl-diphosphate:isopentenyl-diphosphate farnesyltranstransferase, EC 2.5.1.29
   Farnesyl diphosphate + Isopentenyl diphosphate <=> diphosphate(3-) + Geranylgeranyl diphosphate  (intracellular)
   Genes: Lebu_0467

Genes: Lebu_0852, Lebu_0843, MetaCyc_GHCR_869_MONOMER, Lebu_0142, MetaCyc_GHCR_148_MONOMER, Lebu_0850, Lebu_1675, MetaCyc_GHCR_1703_MONOMER, Lebu_0141, MetaCyc_GHCR_147_MONOMER, Lebu_1674, MetaCyc_GHCR_1702_MONOMER, Lebu_0467, Lebu_2255, MetaCyc_GHCR_2320_MONOMER, MetaCyc_GHCR_876_MONOMER

Subsystem: Terpenoid backbone biosynthesis